Organism: Homo sapiens
Category: Metabolic

Summary
A triglyceride (TG, triacylglycerol, TAG, or triacylglyceride) is an ester derived from glycerol and three fatty acids. Triglycerides are the main constituents of body fat in humans and other animals, as well as vegetable fat. They are also present in the blood to enable the bidirectional transference of adipose fat and blood glucose from the liver, and are a major component of human skin oils. (Wikipedia) De novo biosynthesis of triglycerides is also known as the phosphatidic acid pathway, and it is mainly associated with the liver and adipose tissue. All membrane-localized enzymes are coloured dark green in the image. First, dihydroxyacetone phosphate (or glycerone phosphate) from glycolysis is used by the cytosolic enzyme glycerol-3-phosphate dehydrogenase [NAD(+)] to synthesize sn-glycerol 3-phosphate. Second, the mitochondrial outer membrane enzyme glycerol-3-phosphate acyltransferase esterifies an acyl-group to the sn-1 position of sn-glycerol 3-phosphate to form 1-acyl-sn-glycerol 3-phosphate (lysophosphatidic acid or LPA). The next three steps are localized to the endoplasmic reticulum membrane. The enzyme 1-acyl-sn-glycerol-3-phosphate acyltransferase converts LPA into phosphatidic acid (1,2-diacyl-sn-glycerol 3-phosphate) by esterifying an acyl-group to the sn-2 position of the glycerol backbone. Next, magnesium-dependent phosphatidate phosphatase catalyzes the conversion of phosphatidic acid into diacylglycerol. Last, the enzyme diacylglycerol O-acyltransferase synthesizes triacylglycerol from diacylglycerol and a fatty acyl-CoA.

Proteins
Glycerol-3-phosphate acyltransferase 1, mitochondrial (GPAM, Q9HCL2); Glycerol-3-phosphate dehydrogenase [NAD(+)], cytoplasmic (GPD1, P21695); 1-acyl-sn-glycerol-3-phosphate acyltransferase alpha (AGPAT1, Q99943); Diacylglycerol O-acyltransferase 1 (DGAT1, O75907); Phosphatidate phosphatase LPIN1 (LPIN1, Q14693)

Metabolites
Coenzyme A; DG(8:0/19:0/0:0); Dihydroxyacetone phosphate; Glycerol 3-phosphate; Hydrogen Ion; LPA(8:0/0:0); NAD; NADH; Nonadecanoyl-CoA; Octanoyl-CoA; PA(8:0/19:0); Phosphate; TG(8:0/19:0/13:0); Tridecanoyl-CoA; Water

Steps
1. NADH + Dihydroxyacetone phosphate + Hydrogen Ion => NAD + Glycerol 3-phosphate; enzyme: Glycerol-3-phosphate dehydrogenase [NAD(+)], cytoplasmic (GPD1)
2. Octanoyl-CoA + Glycerol 3-phosphate => Coenzyme A + LPA(8:0/0:0); enzyme: Glycerol-3-phosphate acyltransferase 1, mitochondrial (GPAM)
3. LPA(8:0/0:0) + Nonadecanoyl-CoA => Coenzyme A + PA(8:0/19:0); enzyme: 1-acyl-sn-glycerol-3-phosphate acyltransferase alpha (AGPAT1)
4. Water + PA(8:0/19:0) => DG(8:0/19:0/0:0) + Phosphate; enzyme: Phosphatidate phosphatase LPIN1 (LPIN1)
5. Tridecanoyl-CoA + DG(8:0/19:0/0:0) => TG(8:0/19:0/13:0) + Coenzyme A; enzyme: Diacylglycerol O-acyltransferase 1 (DGAT1)

Linked pathways
Glycolysis via Dihydroxyacetone phosphate

References
PMID 18238778, PMID 21873652, PMID 16214399, PMID 8944226, PMID 24549054, PMID 7772607, PMID 14702039, PMID 17974005

Pathway: De Novo Triacylglycerol Biosynthesis TG(8:0/19:0/13:0) (SMP0026946, PW027821)